A KEGG organism pathway
Organism: Flavobacterium psychrophilum V3-5 (Prokaryotes > Bacteria > Bacteroidota > Flavobacterium)
Genes are placed on KEGG's reference pathway by orthology. The organism may not use every step.

Reaction sequence 1:
Step 1: D-Fructose 6-phosphate + D-Glyceraldehyde 3-phosphate <=> D-Erythrose 4-phosphate + D-Xylulose 5-phosphate (R01067, EC 2.2.1.1). Catalysed by transketolase: IA03_03410, IA03_03415.
Step 2: D-Erythrose 4-phosphate + D-Fructose 6-phosphate <=> Sedoheptulose 7-phosphate + D-Glyceraldehyde 3-phosphate. Sedoheptulose 7-phosphate + D-Glyceraldehyde 3-phosphate <=> D-Erythrose 4-phosphate + D-Fructose 6-phosphate (R08575, EC 2.2.1.2). Catalysed by transaldolase: IA03_04950.
Step 3: Sedoheptulose 7-phosphate + D-Glyceraldehyde 3-phosphate <=> D-Ribose 5-phosphate + D-Xylulose 5-phosphate (R01641, EC 2.2.1.1). Catalysed by transketolase: IA03_03410, IA03_03415.
Step 4: D-Xylulose 5-phosphate <=> D-Ribulose 5-phosphate. D-Ribulose 5-phosphate <=> D-Xylulose 5-phosphate (R01529, EC 5.1.3.1). Catalysed by ribulose-phosphate 3-epimerase: IA03_10085.
Step 5: D-Ribulose 5-phosphate <=> D-Ribose 5-phosphate. D-Ribose 5-phosphate <=> D-Ribulose 5-phosphate (R01056, EC 5.3.1.6). Catalysed by ribose 5-phosphate isomerase B: IA03_12360.

Reaction sequence 2 (genes listed for only part of it):
Step 1: CO2 + D-Ribulose 1,5-bisphosphate <=> 3-Phospho-D-glycerate. Reaction R00024. No gene is listed for this step.
Step 2: 3-Phospho-D-glycerate <=> 3-Phospho-D-glyceroyl phosphate. ATP + 3-Phospho-D-glycerate <=> ADP + 3-Phospho-D-glyceroyl phosphate (R01512, EC 2.7.2.3). Catalysed by phosphoglycerate kinase: pgk (IA03_00020).
Step 3: 3-Phospho-D-glyceroyl phosphate <=> D-Glyceraldehyde 3-phosphate. D-Glyceraldehyde 3-phosphate + Orthophosphate + NAD+ <=> 3-Phospho-D-glyceroyl phosphate + NADH + H+ (R01061, EC 1.2.1.12). Catalysed by glyceraldehyde 3-phosphate dehydrogenase (phosphorylating): IA03_05820, IA03_07070, IA03_07785.
Step 4: D-Glyceraldehyde 3-phosphate <=> Glycerone phosphate (R01015, EC 5.3.1.1). Catalysed by triosephosphate isomerase (TIM): IA03_06865.
Step 5: D-Glyceraldehyde 3-phosphate + Glycerone phosphate <=> D-Fructose 1,6-bisphosphate. D-Fructose 1,6-bisphosphate <=> Glycerone phosphate + D-Glyceraldehyde 3-phosphate (R01068, EC 4.1.2.13). Catalysed by fructose-bisphosphate aldolase, class II: IA03_01555.
Step 6: D-Fructose 1,6-bisphosphate <=> D-Fructose 6-phosphate. D-Fructose 1,6-bisphosphate + H2O <=> D-Fructose 6-phosphate + Orthophosphate (R00762, EC 3.1.3.11). Catalysed by fructose-1,6-bisphosphatase I: IA03_01425.
Step 7: D-Fructose 6-phosphate + D-Glyceraldehyde 3-phosphate <=> D-Erythrose 4-phosphate + D-Xylulose 5-phosphate. Reaction R01067 (IA03_03410, IA03_03415), as in step 1 of reaction sequence 1.
Step 8: D-Erythrose 4-phosphate + Glycerone phosphate <=> Sedoheptulose 1,7-bisphosphate. Sedoheptulose 1,7-bisphosphate <=> Glycerone phosphate + D-Erythrose 4-phosphate (R01829, EC 4.1.2.13). Catalysed by fructose-bisphosphate aldolase, class II: IA03_01555.
Step 9: From the product of step 7: D-Erythrose 4-phosphate + D-Fructose 6-phosphate <=> Sedoheptulose 7-phosphate + D-Glyceraldehyde 3-phosphate. Reaction R08575 (IA03_04950), as in step 2 of reaction sequence 1.
Step 10: From the product of step 8: Sedoheptulose 1,7-bisphosphate <=> Sedoheptulose 7-phosphate. Reaction R01845. No gene is listed for this step.
Step 11: Sedoheptulose 7-phosphate + D-Glyceraldehyde 3-phosphate <=> D-Ribose 5-phosphate + D-Xylulose 5-phosphate. Reaction R01641 (IA03_03410, IA03_03415), as in step 3 of reaction sequence 1.
Step 12: D-Ribose 5-phosphate <=> D-Ribulose 5-phosphate. Reaction R01056 (IA03_12360), as in step 5 of reaction sequence 1.
Step 13: From the product of step 11: D-Xylulose 5-phosphate <=> D-Ribulose 5-phosphate. Reaction R01529 (IA03_10085), as in step 4 of reaction sequence 1.
Step 14: D-Ribulose 5-phosphate <=> D-Ribulose 1,5-bisphosphate. Reaction R01523. No gene is listed for this step.

Reaction sequence 3 (genes listed for only part of it):
Step 1: beta-D-Glucose 6-phosphate <=> D-Glucono-1,5-lactone 6-phosphate. Reaction R02736 or R10907. No gene is listed for this step.
Step 2: D-Glucono-1,5-lactone 6-phosphate <=> 6-Phospho-D-gluconate. Reaction R02035. No gene is listed for this step.
Step 3: 6-Phospho-D-gluconate <=> D-Ribulose 5-phosphate. Reaction R01528 or R10221. No gene is listed for this step.
Step 4: D-Ribulose 5-phosphate <=> D-Xylulose 5-phosphate. Reaction R01529 (IA03_10085), as in step 4 of reaction sequence 1.
Step 5: From the product of step 3: D-Ribulose 5-phosphate <=> D-Ribose 5-phosphate. Reaction R01056 (IA03_12360), as in step 5 of reaction sequence 1.
Step 6: D-Ribose 5-phosphate + D-Xylulose 5-phosphate <=> Sedoheptulose 7-phosphate + D-Glyceraldehyde 3-phosphate. Reaction R01641 (IA03_03410, IA03_03415), as in step 3 of reaction sequence 1.
Step 7: Sedoheptulose 7-phosphate + D-Glyceraldehyde 3-phosphate <=> D-Erythrose 4-phosphate + D-Fructose 6-phosphate. Reaction R08575 (IA03_04950), as in step 2 of reaction sequence 1.
Step 8: D-Erythrose 4-phosphate + D-Xylulose 5-phosphate <=> D-Fructose 6-phosphate + D-Glyceraldehyde 3-phosphate. Reaction R01067 (IA03_03410, IA03_03415), as in step 1 of reaction sequence 1.
Step 9: D-Fructose 6-phosphate <=> alpha-D-Glucose 6-phosphate. alpha-D-Glucose 6-phosphate <=> D-Fructose 6-phosphate (R13199, EC 5.3.1.9). Catalysed by glucose-6-phosphate isomerase: pgi (IA03_00660).
Step 10: alpha-D-Glucose 6-phosphate <=> beta-D-Glucose 6-phosphate (R02739, EC 5.3.1.9). Catalysed by glucose-6-phosphate isomerase: pgi.

Reaction sequence 4 (genes listed for only part of it):
Step 1: Oxaloacetate + Propanoyl-CoA <=> 2-Methylcitrate. Reaction R00931. No gene is listed for this step.
Step 2: 2-Methylcitrate <=> 2-Methyl-trans-aconitate. Reaction R11263. No gene is listed for this step.
Step 3: 2-Methyl-trans-aconitate <=> (Z)-But-2-ene-1,2,3-tricarboxylate. Reaction R11264. No gene is listed for this step.
Step 4: (Z)-But-2-ene-1,2,3-tricarboxylate <=> (2S,3R)-3-Hydroxybutane-1,2,3-tricarboxylate. (2S,3R)-3-Hydroxybutane-1,2,3-tricarboxylate <=> (Z)-But-2-ene-1,2,3-tricarboxylate + H2O (R04425, EC 4.2.1.99). Catalysed by aconitate hydratase A / 2-methylisocitrate dehydratase: IA03_05540.
Step 5: (2S,3R)-3-Hydroxybutane-1,2,3-tricarboxylate <=> Succinate. Reaction R00409. No gene is listed for this step.
Step 6: Succinate <=> Fumarate. Quinone + Succinate <=> Hydroquinone + Fumarate (R02164, EC 1.3.5.1). Catalysed by succinate dehydrogenase flavoprotein subunit: sdhA (IA03_00410); succinate dehydrogenase iron-sulfur subunit: IA03_00420; succinate dehydrogenase cytochrome b subunit: IA03_00405.
Step 7: Fumarate <=> (S)-Malate. (S)-Malate <=> Fumarate + H2O (R01082, EC 4.2.1.2). Catalysed by fumarate hydratase, class II: fumC (IA03_07750).
Step 8: (S)-Malate <=> Oxaloacetate. (S)-Malate + NAD+ <=> Oxaloacetate + NADH + H+ (R00342, EC 1.1.1.37). Catalysed by malate dehydrogenase: IA03_02640. Alternatively: (S)-Malate + Quinone <=> Oxaloacetate + Hydroquinone (R00361, EC 1.1.5.4). Catalysed by malate dehydrogenase (quinone): IA03_08500.

Further reactions:
* Acetyl-CoA <=> Malonyl-CoA. ATP + Acetyl-CoA + HCO3- <=> ADP + Orthophosphate + Malonyl-CoA (R00742, EC 6.4.1.2). Catalysed by acetyl-CoA carboxylase, biotin carboxylase subunit: IA03_11790; acetyl-CoA carboxylase carboxyl transferase subunit alpha: IA03_03075; acetyl-CoA carboxylase carboxyl transferase subunit beta: IA03_01550; acetyl-CoA carboxylase biotin carboxyl carrier protein: IA03_11795.
* (S)-Methylmalonyl-CoA <=> (R)-Methylmalonyl-CoA. (R)-Methylmalonyl-CoA <=> (S)-Methylmalonyl-CoA (R02765, EC 5.1.99.1). Catalysed by methylmalonyl-CoA/ethylmalonyl-CoA epimerase: IA03_01090.
* (R)-Methylmalonyl-CoA <=> Succinyl-CoA (R00833, EC 5.4.99.2). Catalysed by methylmalonyl-CoA mutase: IA03_05320, IA03_05330.
* (S)-3-Hydroxybutanoyl-CoA <=> Acetoacetyl-CoA. (S)-3-Hydroxybutanoyl-CoA + NAD+ <=> Acetoacetyl-CoA + NADH + H+ (R01975, EC 1.1.1.35). Catalysed by 3-hydroxyacyl-CoA dehydrogenase: IA03_08355.
* Acetoacetyl-CoA <=> Acetyl-CoA. 2 Acetyl-CoA <=> CoA + Acetoacetyl-CoA (R00238, EC 2.3.1.16, 2.3.1.9). Catalysed by acetyl-CoA C-acetyltransferase: IA03_03860, IA03_07645; acetyl-CoA acyltransferase: IA03_08365.
* Succinate <=> Succinyl-CoA. ATP + Succinate + CoA <=> ADP + Orthophosphate + Succinyl-CoA (R00405, EC 6.2.1.5). Catalysed by succinyl-CoA synthetase alpha subunit: IA03_04565; succinyl-CoA synthetase beta subunit: sucC (IA03_04250).
* 2-Oxoglutarate <=> Isocitrate. Isocitrate + NADP+ <=> 2-Oxoglutarate + CO2 + NADPH + H+ (R00267, EC 1.1.1.42). Catalysed by isocitrate dehydrogenase: IA03_09130.
* Isocitrate <=> cis-Aconitate. Isocitrate <=> cis-Aconitate + H2O (R01900, EC 4.2.1.3). Catalysed by aconitate hydratase A / 2-methylisocitrate dehydratase: IA03_05540.
* cis-Aconitate <=> Citrate. Citrate <=> cis-Aconitate + H2O (R01325, EC 4.2.1.3). Catalysed by aconitate hydratase A / 2-methylisocitrate dehydratase: IA03_05540.
* (2S)-Ethylmalonyl-CoA <=> (2R)-Ethylmalonyl-CoA (R09979, EC 5.1.99.1). Catalysed by methylmalonyl-CoA/ethylmalonyl-CoA epimerase: IA03_01090.
* Oxaloacetate + Acetyl-CoA <=> Citrate. Citrate + CoA <=> Acetyl-CoA + H2O + Oxaloacetate (R00351, EC 2.3.3.1). Catalysed by citrate synthase: gltA (IA03_06275).
* Isocitrate <=> Oxalosuccinate. Isocitrate + NADP+ <=> Oxalosuccinate + NADPH + H+ (R01899, EC 1.1.1.42). Catalysed by isocitrate dehydrogenase: IA03_09130.
* Oxalosuccinate <=> 2-Oxoglutarate. Oxalosuccinate <=> 2-Oxoglutarate + CO2 (R00268, EC 1.1.1.42). Catalysed by isocitrate dehydrogenase: IA03_09130.
* 2-Oxoglutarate <=> L-Glutamate. L-Glutamate + NADP+ + H2O <=> 2-Oxoglutarate + Ammonia + NADPH + H+ (R00248, EC 1.4.1.4). Catalysed by glutamate dehydrogenase (NADP+): IA03_01270.
* Glutaryl-CoA <=> Crotonoyl-CoA. Glutaryl-CoA + Electron-transferring flavoprotein <=> Crotonoyl-CoA + Reduced electron-transferring flavoprotein + CO2 (R02488, EC 1.3.8.6). Catalysed by glutaryl-CoA dehydrogenase: IA03_01685.
* L-2-Aminoadipate 6-semialdehyde <=> L-2-Aminoadipate (R13037). Catalysed by L-aminoadipate-semialdehyde dehydrogenase: IA03_11520.
* Glycine <=> L-Serine. 5,10-Methylenetetrahydrofolate + Glycine + H2O <=> Tetrahydrofolate + L-Serine (R00945, EC 2.1.2.1). Catalysed by glycine hydroxymethyltransferase: glyA (IA03_03405).
* 2-Phospho-D-glycerate <=> Phosphoenolpyruvate. 2-Phospho-D-glycerate <=> Phosphoenolpyruvate + H2O (R00658, EC 4.2.1.11). Catalysed by enolase 1/2/3: eno (IA03_06285).
* Phenylacetic acid <=> Phenylacetyl-CoA. ATP + Phenylacetic acid + CoA <=> AMP + Diphosphate + Phenylacetyl-CoA (R02539, EC 6.2.1.30). Catalysed by phenylacetate-CoA ligase: IA03_11145.
* Phenylacetyl-CoA <=> 2-(1,2-Epoxy-1,2-dihydrophenyl)acetyl-CoA. Phenylacetyl-CoA + Oxygen + NADPH + H+ <=> 2-(1,2-Epoxy-1,2-dihydrophenyl)acetyl-CoA + H2O + NADP+ (R09838, EC 1.14.13.149). Catalysed by ring-1,2-phenylacetyl-CoA epoxidase subunit PaaE: IA03_12245.
* (3S)-3-Hydroxyadipyl-CoA <=> 3-Oxoadipyl-CoA. (3S)-3-Hydroxyadipyl-CoA + NAD+ <=> 3-Oxoadipyl-CoA + NADH + H+ (R06941, EC 1.1.1.157). Catalysed by 3-hydroxybutyryl-CoA dehydrogenase: IA03_04685, IA03_09335.
* 3-Oxoadipyl-CoA <=> Succinyl-CoA. Succinyl-CoA + Acetyl-CoA <=> CoA + 3-Oxoadipyl-CoA (R00829, EC 2.3.1.16). Catalysed by acetyl-CoA acyltransferase: IA03_08365.
* Acetate <=> Acetyl-CoA. ATP + Acetate + CoA <=> AMP + Diphosphate + Acetyl-CoA (R00235, EC 6.2.1.1). Catalysed by acetyl-CoA synthetase: IA03_04420.
* 10-Formyltetrahydrofolate <=> 5,10-Methenyltetrahydrofolate. 5,10-Methenyltetrahydrofolate + H2O <=> 10-Formyltetrahydrofolate + H+ (R01655, EC 3.5.4.9). Catalysed by methylenetetrahydrofolate dehydrogenase (NADP+) / methenyltetrahydrofolate cyclohydrolase: IA03_07095.
* 5,10-Methenyltetrahydrofolate <=> 5,10-Methylenetetrahydrofolate. 5,10-Methylenetetrahydrofolate + NADP+ <=> 5,10-Methenyltetrahydrofolate + NADPH (R01220, EC 1.5.1.5). Catalysed by methylenetetrahydrofolate dehydrogenase (NADP+) / methenyltetrahydrofolate cyclohydrolase: IA03_07095.
* (2R)-3-Sulfolactate <=> 3-Sulfopyruvate. (2R)-3-Sulfolactate + NAD+ <=> 3-Sulfopyruvate + NADH + H+ (R07136, EC 1.1.1.37). Catalysed by malate dehydrogenase: IA03_02640.
* L-Aspartate <=> 4-Phospho-L-aspartate. ATP + L-Aspartate <=> ADP + 4-Phospho-L-aspartate (R00480, EC 2.7.2.4). Catalysed by aspartate kinase: IA03_01440; bifunctional aspartokinase / homoserine dehydrogenase 1: IA03_01185.
* 4-Phospho-L-aspartate <=> L-Aspartate 4-semialdehyde. L-Aspartate 4-semialdehyde + Orthophosphate + NADP+ <=> 4-Phospho-L-aspartate + NADPH + H+ (R02291, EC 1.2.1.11). Catalysed by aspartate-semialdehyde dehydrogenase: IA03_02620.
* D-Fructose 6-phosphate <=> D-Fructose 1,6-bisphosphate. ATP + D-Fructose 6-phosphate <=> ADP + D-Fructose 1,6-bisphosphate (R00756, EC 2.7.1.11). Catalysed by 6-phosphofructokinase 1: IA03_07790.
* Oxaloacetate <=> Phosphoenolpyruvate. ATP + Oxaloacetate <=> ADP + Phosphoenolpyruvate + CO2 (R00341, EC 4.1.1.49). Catalysed by phosphoenolpyruvate carboxykinase (ATP): IA03_11780.
* (S)-Malate <=> Pyruvate + CO2. (S)-Malate + NADP+ <=> Pyruvate + CO2 + NADPH + H+ (R00216, EC 1.1.1.40). Catalysed by malate dehydrogenase (oxaloacetate-decarboxylating)(NADP+): IA03_10475.
* Acetaldehyde <=> Acetate. Acetaldehyde + NAD+ + H2O <=> Acetate + NADH + H+ (R00710, EC 1.2.1.3). Catalysed by aldehyde dehydrogenase (NAD+): IA03_04170.
* Fumarate + Acetoacetate <=> 4-Fumarylacetoacetate. Acetoacetate + Fumarate <=> 4-Fumarylacetoacetate + H2O (R01364, EC 3.7.1.2). Catalysed by fumarylacetoacetase: IA03_03400.
* Pyruvate <=> Phosphoenolpyruvate. ATP + Pyruvate <=> ADP + Phosphoenolpyruvate (R00200, EC 2.7.1.40). Catalysed by pyruvate kinase: IA03_00925.
* Pyruvate <=> Acetyl-CoA. Pyruvate + CoA + NAD+ <=> Acetyl-CoA + CO2 + NADH + H+ (R00209, EC 1.2.1.104). Catalysed by pyruvate dehydrogenase E1 component subunit alpha: IA03_06665; pyruvate dehydrogenase E1 component subunit beta: IA03_01625; dihydrolipoyl dehydrogenase: IA03_03535, IA03_08415; pyruvate dehydrogenase E2 component (dihydrolipoyllysine-residue acetyltransferase): IA03_06660.
* (S)-3-Hydroxybutanoyl-CoA <=> Acetoacetyl-CoA. (S)-3-Hydroxybutanoyl-CoA + NADP+ <=> Acetoacetyl-CoA + NADPH + H+ (R01976, EC 1.1.1.157). Catalysed by 3-hydroxybutyryl-CoA dehydrogenase: IA03_04685, IA03_09335.
* 2-Oxoglutarate <=> Succinyl-CoA. 2-Oxoglutarate + CoA + NAD+ <=> Succinyl-CoA + CO2 + NADH + H+ (R08549, EC 1.2.1.105). Catalysed by 2-oxoglutarate dehydrogenase E1 component: IA03_11945; dihydrolipoyl dehydrogenase: IA03_03535, IA03_08415; 2-oxoglutarate dehydrogenase E2 component (dihydrolipoamide succinyltransferase): IA03_02965, IA03_11950.
* L-Glutamate <=> L-Glutamyl-tRNA(Glu). tRNA(Glu) + L-Glutamate + ATP <=> L-Glutamyl-tRNA(Glu) + Diphosphate + AMP (R05578, EC 6.1.1.17). Catalysed by glutamyl-tRNA synthetase: IA03_12415.
* L-Glutamyl-tRNA(Glu) <=> (S)-4-Amino-5-oxopentanoate. L-Glutamyl-tRNA(Glu) + NADPH + H+ <=> (S)-4-Amino-5-oxopentanoate + tRNA(Glu) + NADP+ (R04109, EC 1.2.1.70). Catalysed by glutamyl-tRNA reductase: IA03_00155.
* (S)-4-Amino-5-oxopentanoate <=> 5-Aminolevulinate. 5-Aminolevulinate <=> (S)-4-Amino-5-oxopentanoate (R02272, EC 5.4.3.8). Catalysed by glutamate-1-semialdehyde 2,1-aminomutase: IA03_05750.
* 5-Aminolevulinate <=> Porphobilinogen. 2 5-Aminolevulinate <=> Porphobilinogen + 2 H2O (R00036, EC 4.2.1.24). Catalysed by porphobilinogen synthase: IA03_00110.
* Porphobilinogen <=> Hydroxymethylbilane. 4 Porphobilinogen + H2O <=> Hydroxymethylbilane + 4 Ammonia (R00084, EC 2.5.1.61). Catalysed by hydroxymethylbilane synthase: IA03_00150.
* Hydroxymethylbilane <=> Uroporphyrinogen III. Hydroxymethylbilane <=> Uroporphyrinogen III + H2O (R03165, EC 4.2.1.75). Catalysed by uroporphyrinogen-III synthase: IA03_00145, IA03_00810.
* 3-Phospho-D-glycerate <=> 3-Phosphonooxypyruvate. 3-Phospho-D-glycerate + NAD+ <=> 3-Phosphonooxypyruvate + NADH + H+ (R01513, EC 1.1.1.95). Catalysed by D-3-phosphoglycerate dehydrogenase / 2-oxoglutarate reductase: IA03_00255, IA03_03185.
* D-Ribose 5-phosphate <=> 5-Phospho-alpha-D-ribose 1-diphosphate. ATP + D-Ribose 5-phosphate <=> AMP + 5-Phospho-alpha-D-ribose 1-diphosphate (R01049, EC 2.7.6.1). Catalysed by ribose-phosphate pyrophosphokinase: IA03_00670.
* L-Serine <=> O-Acetyl-L-serine. L-Serine + Acetyl-CoA <=> O-Acetyl-L-serine + CoA (R00586, EC 2.3.1.30). Catalysed by serine O-acetyltransferase: IA03_05980, IA03_06005.
* L-Serine <=> 5,10-Methylenetetrahydromethanopterin. L-Serine + 5,6,7,8-Tetrahydromethanopterin <=> 5,10-Methylenetetrahydromethanopterin + Glycine + H2O (R09099, EC 2.1.2.1). Catalysed by glycine hydroxymethyltransferase: glyA.
* 2-Phospho-D-glycerate <=> 3-Phospho-D-glycerate (R01518, EC 5.4.2.12). Catalysed by 2,3-bisphosphoglycerate-independent phosphoglycerate mutase: IA03_10540.
* alpha-D-Glucose 6-phosphate <=> beta-D-Fructose 6-phosphate (R02740, EC 5.3.1.9). Catalysed by glucose-6-phosphate isomerase: pgi.
* Homogentisate <=> 4-Maleylacetoacetate. Homogentisate + Oxygen <=> 4-Maleylacetoacetate (R02519, EC 1.13.11.5). Catalysed by homogentisate 1,2-dioxygenase: IA03_01030.
* L-Aspartate 4-semialdehyde <=> (2S,4S)-4-Hydroxy-2,3,4,5-tetrahydrodipicolinate. L-Aspartate 4-semialdehyde + Pyruvate <=> (2S,4S)-4-Hydroxy-2,3,4,5-tetrahydrodipicolinate + H2O (R10147, EC 4.3.3.7). Catalysed by 4-hydroxy-tetrahydrodipicolinate synthase: IA03_08950.
* 3-Hydroxypimeloyl-CoA <=> 3-Oxopimeloyl-CoA. 3-Hydroxypimeloyl-CoA + NAD+ <=> 3-Oxopimeloyl-CoA + NADH + H+ (R05305, EC 1.1.1.35). Catalysed by 3-hydroxyacyl-CoA dehydrogenase: IA03_08355.
* 3-Oxopimeloyl-CoA <=> Glutaryl-CoA. 3-Oxopimeloyl-CoA + CoA <=> Glutaryl-CoA + Acetyl-CoA (R05586, EC 2.3.1.16). Catalysed by acetyl-CoA acyltransferase: IA03_08365.
* Ammonia <=> L-Glutamine. ATP + L-Glutamate + Ammonia <=> ADP + Orthophosphate + L-Glutamine (R00253, EC 6.3.1.2). Catalysed by glutamine synthetase: IA03_02730.
* 3'-Phosphoadenylyl sulfate <=> Adenylyl sulfate. 3'-Phosphoadenylyl sulfate + H2O <=> Adenylyl sulfate + Orthophosphate (R00508, EC 3.1.3.7). Catalysed by bifunctional oligoribonuclease and PAP phosphatase NrnA: IA03_09245.
* Thiosulfate <=> Sulfite. Thiosulfate + Cyanide ion <=> Sulfite + Thiocyanate (R01931, EC 2.8.1.1). Catalysed by thiosulfate sulfurtransferase: IA03_08805.
* UDP-glucose <=> UDP-glucuronate. UDP-glucose + H2O + 2 NAD+ <=> UDP-glucuronate + 2 NADH + 2 H+ (R00286, EC 1.1.1.22). Catalysed by UDPglucose 6-dehydrogenase: IA03_06215.
* D-Fructose 1-phosphate <=> Glycerone phosphate. D-Fructose 1-phosphate <=> Glycerone phosphate + D-Glyceraldehyde (R02568, EC 4.1.2.13). Catalysed by fructose-bisphosphate aldolase, class II: IA03_01555.
* D-Glucose 1-phosphate <=> alpha-D-Glucose. D-Glucose 1-phosphate + H2O <=> alpha-D-Glucose + Orthophosphate (R00947, EC 3.1.3.10). Catalysed by glucose-1-phosphatase: IA03_09965.
* D-Glucose 1-phosphate <=> alpha-D-Glucose 6-phosphate (R00959, EC 5.4.2.2). Catalysed by phosphoglucomutase: IA03_05405.
* Butanoyl-CoA <=> Crotonoyl-CoA. Butanoyl-CoA + NAD+ <=> Crotonoyl-CoA + NADH + H+ (R01171, EC 1.3.1.44). Catalysed by enoyl-[acyl-carrier protein] reductase / trans-2-enoyl-CoA reductase (NAD+): IA03_08980.
* Pyridoxamine <=> Pyridoxal. Pyridoxamine + H2O + Oxygen <=> Pyridoxal + Ammonia + Hydrogen peroxide (R01710, EC 1.4.3.5). Catalysed by pyridoxamine 5'-phosphate oxidase: IA03_08255.
* Pyridoxine <=> Pyridoxal. Pyridoxine + Oxygen <=> Pyridoxal + Hydrogen peroxide (R01711, EC 1.4.3.5). Catalysed by pyridoxamine 5'-phosphate oxidase: IA03_08255.
* L-Threonine <=> Glycine. L-Threonine <=> Glycine + Acetaldehyde (R00751, EC 4.1.2.48). Catalysed by threonine aldolase: IA03_04095.
* L-Homoserine <=> L-Aspartate 4-semialdehyde. L-Homoserine + NAD+ <=> L-Aspartate 4-semialdehyde + NADH + H+ (R01773, EC 1.1.1.3). Catalysed by bifunctional aspartokinase / homoserine dehydrogenase 1: IA03_01185.
* L-Homoserine <=> L-Aspartate 4-semialdehyde. L-Homoserine + NADP+ <=> L-Aspartate 4-semialdehyde + NADPH + H+ (R01775, EC 1.1.1.3). Catalysed by bifunctional aspartokinase / homoserine dehydrogenase 1: IA03_01185.
* LL-2,6-Diaminoheptanedioate <=> meso-2,6-Diaminoheptanedioate (R02735, EC 5.1.1.7). Catalysed by diaminopimelate epimerase: IA03_05805.
* D-Allose 6-phosphate <=> D-Allulose 6-phosphate (R09030, EC 5.3.1.6). Catalysed by ribose 5-phosphate isomerase B: IA03_12360.
* 3-Hydroxy-3-(4-methylpent-3-en-1-yl)glutaryl-CoA <=> 7-Methyl-3-oxo-6-octenoyl-CoA. 3-Hydroxy-3-(4-methylpent-3-en-1-yl)glutaryl-CoA <=> 7-Methyl-3-oxo-6-octenoyl-CoA + Acetate (R08090, EC 4.1.3.4). Catalysed by hydroxymethylglutaryl-CoA lyase: IA03_08855.
* 7-Methyl-3-oxo-6-octenoyl-CoA <=> 5-Methylhex-4-enoyl-CoA + Acetyl-CoA. 7-Methyl-3-oxo-6-octenoyl-CoA + CoA <=> 5-Methylhex-4-enoyl-CoA + Acetyl-CoA (R08091, EC 2.3.1.16). Catalysed by acetyl-CoA acyltransferase: IA03_08365.
* 5-Methyl-3-oxo-4-hexenoyl-CoA <=> 3-Methylcrotonyl-CoA. 5-Methyl-3-oxo-4-hexenoyl-CoA + CoA <=> 3-Methylcrotonyl-CoA + Acetyl-CoA (R08095, EC 2.3.1.16). Catalysed by acetyl-CoA acyltransferase: IA03_08365.
* O-Phospho-L-serine <=> 3-Phosphonooxypyruvate. O-Phospho-L-serine + 2-Oxoglutarate <=> 3-Phosphonooxypyruvate + L-Glutamate (R04173, EC 2.6.1.52). Catalysed by phosphoserine aminotransferase: IA03_03190.
* 2,3,4,5-Tetrahydrodipicolinate <=> (2S,4S)-4-Hydroxy-2,3,4,5-tetrahydrodipicolinate. 2,3,4,5-Tetrahydrodipicolinate + NAD+ + H2O <=> (2S,4S)-4-Hydroxy-2,3,4,5-tetrahydrodipicolinate + NADH + H+ (R04198, EC 1.17.1.8). Catalysed by 4-hydroxy-tetrahydrodipicolinate reductase: IA03_05350.
* 2,3,4,5-Tetrahydrodipicolinate <=> (2S,4S)-4-Hydroxy-2,3,4,5-tetrahydrodipicolinate. 2,3,4,5-Tetrahydrodipicolinate + NADP+ + H2O <=> (2S,4S)-4-Hydroxy-2,3,4,5-tetrahydrodipicolinate + NADPH + H+ (R04199, EC 1.17.1.8). Catalysed by 4-hydroxy-tetrahydrodipicolinate reductase: IA03_05350.
* 2,3,4,5-Tetrahydrodipicolinate <=> N-Succinyl-2-L-amino-6-oxoheptanedioate. Succinyl-CoA + 2,3,4,5-Tetrahydrodipicolinate + H2O <=> CoA + N-Succinyl-2-L-amino-6-oxoheptanedioate (R04365, EC 2.3.1.117). Catalysed by 2,3,4,5-tetrahydropyridine-2,6-dicarboxylate N-succinyltransferase: IA03_07860.
* N-Succinyl-LL-2,6-diaminoheptanedioate <=> N-Succinyl-2-L-amino-6-oxoheptanedioate. N-Succinyl-LL-2,6-diaminoheptanedioate + 2-Oxoglutarate <=> N-Succinyl-2-L-amino-6-oxoheptanedioate + L-Glutamate (R04475, EC 2.6.1.17). Catalysed by acetylornithine/N-succinyldiaminopimelate aminotransferase: IA03_08595.
* Chloroacetaldehyde <=> Chloroacetic acid. Chloroacetaldehyde + NAD+ + H2O <=> Chloroacetic acid + NADH + H+ (R05286, EC 1.2.1.3). Catalysed by aldehyde dehydrogenase (NAD+): IA03_04170.
* trans-3-Chloroallyl aldehyde <=> trans-3-Chloroacrylic acid. trans-3-Chloroallyl aldehyde + H2O <=> trans-3-Chloroacrylic acid + 2 H+ (R05237, EC 1.2.1.3). Catalysed by aldehyde dehydrogenase (NAD+): IA03_04170.
* cis-3-Chloroallyl aldehyde <=> cis-3-Chloroacrylic acid. cis-3-Chloroallyl aldehyde + H2O <=> cis-3-Chloroacrylic acid + 2 H+ (R05238, EC 1.2.1.3). Catalysed by aldehyde dehydrogenase (NAD+): IA03_04170.
* Benzoylacetyl-CoA <=> Benzoyl-CoA. Benzoylacetyl-CoA + CoA <=> Benzoyl-CoA + Acetyl-CoA (R05506, EC 2.3.1.16). Catalysed by acetyl-CoA acyltransferase: IA03_08365.
* 3,24-Dioxocholest-4-en-26-oyl-CoA <=> 3-Oxochol-4-en-24-oyl-CoA. 3,24-Dioxocholest-4-en-26-oyl-CoA + CoA <=> 3-Oxochol-4-en-24-oyl-CoA + Propanoyl-CoA (R13467, EC 2.3.1.16). Catalysed by acetyl-CoA acyltransferase: IA03_08365.
* 3,22-Dioxochol-4-en-24-oyl-CoA <=> 3-Oxopregnene-20-carboxyl-CoA. 3,22-Dioxochol-4-en-24-oyl-CoA + CoA <=> 3-Oxopregnene-20-carboxyl-CoA + Acetyl-CoA (R13471, EC 2.3.1.16). Catalysed by acetyl-CoA acyltransferase: IA03_08365.
* 3-[(3aS,4S,5R,7aS)-5-Hydroxy-7a-methyl-1-oxooctahydro-1H-inden-4-yl]-3-oxopropanoyl-CoA <=> (3aS,4S,5R,7aS)-5-Hydroxy-7a-methyl-1-oxooctahydro-1H-indene-4-carboxyl-CoA + Acetyl-CoA. 3-[(3aS,4S,5R,7aS)-5-Hydroxy-7a-methyl-1-oxooctahydro-1H-inden-4-yl]-3-oxopropanoyl-CoA + CoA <=> (3aS,4S,5R,7aS)-5-Hydroxy-7a-methyl-1-oxooctahydro-1H-indene-4-carboxyl-CoA + Acetyl-CoA (R13479, EC 2.3.1.16). Catalysed by acetyl-CoA acyltransferase: IA03_08365.
* 9-Carboxy-6-methyl-3,7-dioxononanoyl-CoA <=> 7-Carboxy-4-methyl-5-oxoheptanoyl-CoA. 9-Carboxy-6-methyl-3,7-dioxononanoyl-CoA + CoA <=> 7-Carboxy-4-methyl-5-oxoheptanoyl-CoA + Acetyl-CoA (R13483, EC 2.3.1.16). Catalysed by acetyl-CoA acyltransferase: IA03_08365.

Other genes on the map:
* IA03_11900: ferredoxin [K04755]

The pathway described above: Microbial metabolism in diverse environments - Flavobacterium psychrophilum V3-5
KEGG pathway fpv01120
Class: Pathway map

Modules complete in this genome:
* Pentose phosphate pathway, non-oxidative phase, fructose-6P => ribose-5P (M00007)
